1309.331 (emmamglass/Bacterial_Pathogens_GENRE_Database): Transport
Organism: Streptococcus mutans
36 reactions.
The model file names no subsystems; reactions are grouped by the subsystem or pathway that their identifiers have in BiGG, VMH, KEGG or MetaCyc, so a group may be only a fragment of its pathway.

1. Co(III) Reductase: S. oneidensis (rxn13678_c)
   2 Co3+ [extracellular] + mql7 [extracellular] <-> Menaquinone 7 [cytosol] + 2 H+ [cytosol] + 2 Co2+ [cytosol]

2. cobalt (Co+2) transport out via proton antiport (periplasm) (rxn08240_c)
   H+ [extracellular] + Co2+ [extracellular] <-> H+ [cytosol] + Co2+ [cytosol]

3. Nitrite Reductase (rxn13735_c), EC 1.7.2.2
   H+ [extracellular] + Nitrite [extracellular] + 3 mql7 [extracellular] <-> 2 H2O [cytosol] + NH3 [cytosol] + 3 Menaquinone 7 [cytosol]

4. Light_rxn_2 (rxn31585_c)
   3 Phosphate [extracellular] + 14 H+ [extracellular] + 3 ADP [cytosol] <-> 3 H2O [cytosol] + 3 ATP [cytosol] + 11 H+ [cytosol]

5. glycerophoglycerol transport via diffusion (extracellular to periplasm) (rxn08562_c)
   Glycerophosphoglycerol [extracellular] <-> Glycerophosphoglycerol [cytosol]

6. Transport of dethiobiotin, mitochondrial (rxn13121_c)
   Dethiobiotin [extracellular] <-> Dethiobiotin [cytosol]

7. carboxymycobactin-Fe3-loading (rxn13439_c)
   carboxymycobactin-T--R8-carbon--final-carbon-is-carboxyl-group [extracellular] + fe3 [extracellular] <-> iron-III--chelated-carboxymycobactin-T--R8-carbon--final-carbon-is-carboxyl-group [cytosol]

8. Intracellular_FADH2_transport (rxn31570_c)
   FADH2 [extracellular] <-> FADH2 [cytosol]

9. ADP:ATP exchange (rxn45866_c)
   Phosphate [extracellular] <-> ATP [cytosol] + ADP [cytosol] + Phosphate [cytosol]

10. manganese transport in via proton symport (rxn05618_c), EC 2.A.55.-.-
   Mn2+ [extracellular] + H+ [extracellular] <-> Mn2+ [cytosol] + H+ [cytosol]

11. calcium / sodium antiporter (1:1) (rxn08188_c)
   Ca2+ [extracellular] + Na+ [extracellular] <-> Ca2+ [cytosol] + Na+ [cytosol]

12. electrogenic potassium:proton antiport (rxn41398_c)
   2 H+ [extracellular] + K+ [extracellular] <-> 2 H+ [cytosol] + K+ [cytosol]

13. GTP/GDP translocase, mitochondrial (electroneutral) (rxn13307_c)
   H+ [extracellular] <-> GDP [cytosol] + GTP [cytosol] + H+ [cytosol]

14. magnesium (Mg+2) transport in/out via proton antiport (periplasm) (rxn08921_c)
   2 H+ [extracellular] + Mg [extracellular] <-> 2 H+ [cytosol] + Mg [cytosol]

15. Squalene-2,3-epoxide endoplamic reticular transport (rxn09640_c)
   Squalene 2,3-oxide [extracellular] <-> Squalene 2,3-oxide [cytosol]

16. Cotransport of L-histidine and H+ (rxn44825_c)
   2 H+ [extracellular] + 2 L-Histidine [extracellular] <-> 2 H+ [cytosol] + 2 L-Histidine [cytosol]

17. Mitochondrial thiamine pyrophosphate carrier 1 (rxn13096_c)
   TPP [extracellular] <-> TPP [cytosol]

18. D-Glucose Transport Via Pep:Pyr Pts (rxn05226_c)
   D-Glucose [extracellular] + Phosphoenolpyruvate [cytosol] -> Pyruvate [cytosol] + D-glucose-6-phosphate [cytosol]

19. L-threonine transport via diffusion (extracellular to periplasm) (rxn09307_c)
   L-Threonine [extracellular] <-> L-Threonine [cytosol]

20. L-isoleucine transport via diffusion (extracellular to periplasm) (rxn08747_c)
   L-Isoleucine [extracellular] <-> L-Isoleucine [cytosol]

21. aspartate-glutamate peroxisomal shuttle (rxn09865_c)
   L-Glutamate [extracellular] + L-Aspartate [extracellular] <-> L-Glutamate [cytosol] + L-Aspartate [cytosol]

22. Trans-Rxnbwi-115362.Ce.Maizeexp.Val_Val (rxn05245_c)
   L-Valine [extracellular] <-> L-Valine [cytosol]

23. Cotransport of L-leucine and H+ (rxn46214_c)
   2 H+ [extracellular] + 2 L-Leucine [extracellular] <-> 2 H+ [cytosol] + 2 L-Leucine [cytosol]

24. sodium independent glutamine/arginine exchange (rxn27379_c)
   L-Arginine [extracellular] + L-Glutamine [extracellular] <-> L-Arginine [cytosol] + L-Glutamine [cytosol]

25. Trans-Rxnbwi-115637.Ce.Maizeexp.Trp_Trp (rxn05663_c), EC 2.A.3.1.-
   L-Tryptophan [extracellular] + H+ [extracellular] <-> L-Tryptophan [cytosol] + H+ [cytosol]

26. Trans-Rxnbwi-115637.Ce.Maizeexp.Asn_Asn (rxn05508_c)
   H+ [extracellular] + L-Asparagine [extracellular] <-> H+ [cytosol] + L-Asparagine [cytosol]

27. Trans-Rxnbwi-115637.Ce.Maizeexp.Tyr_Tyr (rxn05301_c), EC 2.A.3.1.-
   L-Tyrosine [extracellular] + H+ [extracellular] <-> H+ [cytosol] + L-Tyrosine [cytosol]

28. Cotransport of L-methionine and H+ (rxn47471_c)
   2 L-Methionine [extracellular] + 2 H+ [extracellular] <-> 2 L-Methionine [cytosol] + 2 H+ [cytosol]

29. Trans-Rxnbwi-115637.Ce.Maizeexp.Pro_Pro (rxn05638_c)
   H+ [extracellular] + L-Proline [extracellular] <-> H+ [cytosol] + L-Proline [cytosol]

30. Chloride/Proton Antiport (rxn08233_c)
   2 Cl- [extracellular] + H+ [extracellular] <-> H+ [cytosol] + 2 Cl- [cytosol]

31. Cotransport of L-cysteine and H+ (rxn47074_c)
   2 H+ [extracellular] + 2 L-Cysteine [extracellular] <-> 2 H+ [cytosol] + 2 L-Cysteine [cytosol]

32. Cotransport of L-phenylalanine and H+ (rxn40745_c)
   2 L-Phenylalanine [extracellular] + 2 H+ [extracellular] <-> 2 L-Phenylalanine [cytosol] + 2 H+ [cytosol]

33. Cotransport of L-serine and H+ (rxn42988_c)
   2 L-Serine [extracellular] + 2 H+ [extracellular] <-> 2 L-Serine [cytosol] + 2 H+ [cytosol]

34. Cotransport of L-glycine and H+ (rxn42058_c)
   2 Glycine [extracellular] + 2 H+ [extracellular] <-> 2 Glycine [cytosol] + 2 H+ [cytosol]

35. Cotransport of L-alanine and H+ (rxn47859_c)
   2 L-Alanine [extracellular] + 2 H+ [extracellular] <-> 2 L-Alanine [cytosol] + 2 H+ [cytosol]

36. L-Lysine Transport Out Via Proton Antiport Reversible (rxn05305_c)
   L-Lysine [extracellular] + H+ [extracellular] <-> L-Lysine [cytosol] + H+ [cytosol]